One subsystem of 378_genome (pavan-kumar-s/community_modelling), a genome-scale metabolic model of an organism or community that the file does not name: 6 reactions and 6 genes.

reaction | equation | compartment | EC | gene rule | PMID
L-cystathionine cysteine-lyase (deaminating; 2-oxobutanoate-forming) | H2O + Cystathionine => NH3 + 2-Oxobutyrate + L-Cysteine | cytosol | 4.4.1.1, 4.2.1.15 | NODE_2_184844_186106 or NODE_3_247832_249103 | -
L-Cysteine hydrogen-sulfide-lyase (deaminating; pyruvate-forming) | H2O + L-Cysteine => Pyruvate + H+ + NH3 + H2S | cytosol | 4.4.1.13, 4.4.1.6, 4.4.1.8 | NODE_1_736699_737850 or NODE_1_2209541_2210692 or NODE_2_184841_186058 or NODE_3_247853_249067 | -
L-Cystine L-Cysteine-lyase (deaminating) | H2O + L-Cystine <=> Pyruvate + NH3 + Thiocysteine | cytosol | 4.4.1.13, 4.4.1.6, 4.4.1.8 | NODE_1_736699_737850 or NODE_1_2209541_2210692 or NODE_2_184841_186058 or NODE_3_247853_249067 | -
Selenomethionine methanethiol-lyase (deaminating) | H2O + Selenomethionine <=> NH3 + 2-Oxobutyrate + Methaneselenol | cytosol | 4.4.1.11 | NODE_2_184841_186058 or NODE_3_247832_249103 | -
Selenocystathionine Lysteine-lyase (deaminating) | H2O + Selenocystathionine <=> NH3 + 2-Oxobutyrate + Selenocysteine | cytosol | 4.4.1.1, 4.2.1.15 | NODE_2_184844_186106 or NODE_3_247832_249103 | -
2-Aminobut-2-enoate aminohydrolase (spontaneous) | H2O + 2-Aminobut-2-enoate => NH3 + 2-Oxobutyrate | cytosol | 4.4.1.2 | NODE_2_184841_186058 or NODE_3_247832_249103 | -

Genes: NODE_1_736699_737850, NODE_1_2209541_2210692, NODE_2_184841_186058, NODE_3_247853_249067, NODE_2_184844_186106, NODE_3_247832_249103

Subsystem: L-cysteine biosynthesis III (from L-homocysteine)